Lactobacillus plantarum 2165 (Tjmoutinho/Lactobacillus): Amino sugar and nucleotide sugar metabolism
Organism: Lactiplantibacillus plantarum 2165
15 reactions and 17 genes.
The model file names no subsystems; reactions are grouped by the subsystem or pathway that their identifiers have in BiGG, VMH, KEGG or MetaCyc, so a group may be only a fragment of its pathway.

reaction | equation | compartment | EC | gene rule | PMID
rxn01287_c: ATP:L-arabinose 1-phosphotransferase | ATP + L-Arabinose <=> ADP + H+ + beta-L-Arabinose 1-phosphate | cytosol | 2.7.1.46 | 1385855_._3_._peg_._2995 | -
rxn02975_c: CDP-3,6-dideoxy-D-glucose 2-epimerase | CDPparatose <=> CDPtyvelose | cytosol | 5.1.3.10 | 1385855_._3_._peg_._2899 | -
rxn01484_c: N-Acetyl-D-glucosamine-6-phosphate amidohydrolase | H2O + N-Acetyl-D-glucosamine 6-phosphate <=> Acetate + D-Glucosamine phosphate | cytosol | 3.5.1.25 | 1385855_._3_._peg_._1984 | -
rxn00552_c: D-glucosamine-6-phosphate aminohydrolase (ketol isomerizing) | H2O + D-Glucosamine phosphate => NH3 + D-fructose-6-phosphate | cytosol | 3.5.99.6 | 1385855_._3_._peg_._2785 | -
rxn01485_c: D-Glucosamine 1-phosphate 1,6-phosphomutase | D-Glucosamine1-phosphate <=> D-Glucosamine phosphate | cytosol | 5.4.2.10 | 1385855_._3_._peg_._185 | -
rxn01506_c: N-Acetyl-D-glucosamine 6-phosphate 2-epimerase | N-Acetyl-D-glucosamine 6-phosphate <=> N-Acetylmannosamine 6-phosphate | cytosol | 5.1.3.9 | 1385855_._3_._peg_._3021 | -
rxn01951_c: ATP:N-acyl-D-mannosamine 6-phosphotransferase | ATP + N-Acetyl-D-mannosamine <=> ADP + H+ + N-Acetylmannosamine 6-phosphate | cytosol | 2.7.1.60 | 1385855_._3_._peg_._2437 | -
rxn02285_c: UDP-N-acetylmuramate:NADP+ oxidoreductase | NADP + UDP-MurNAc <=> NADPH + H+ + UDP-N-acetylglucosamine enolpyruvate | cytosol | 1.1.1.158, 1.3.1.98 | 1385855_._3_._peg_._2706 | -
rxn00461_c: Phosphoenolpyruvate:UDP-N-acetyl-D-glucosamine 1-carboxyvinyl-transferase | UDP-N-acetylglucosamine + Phosphoenolpyruvate <=> Phosphate + UDP-N-acetylglucosamine enolpyruvate | cytosol | 2.5.1.7 | 1385855_._3_._peg_._1924 or 1385855_._3_._peg_._261 | -
rxn03638_c: Acetyl-CoA:D-glucosamine-1-phosphate N-acetyltransferase | Acetyl-CoA + D-Glucosamine1-phosphate => CoA + H+ + N-Acetyl-D-glucosamine1-phosphate | cytosol | 2.3.1.157 | (1385855_._3_._peg_._1947 or 1385855_._3_._peg_._1948) and (1385855_._3_._peg_._1947 or 1385855_._3_._peg_._1948) | -
rxn00293_c: UTP:N-acetyl-alpha-D-glucosamine-1-phosphate uridylyltransferase | UTP + N-Acetyl-D-glucosamine1-phosphate <=> PPi + UDP-N-acetylglucosamine | cytosol | 2.7.7.23 | ((1385855_._3_._peg_._1947 or 1385855_._3_._peg_._1948) and (1385855_._3_._peg_._1947 or 1385855_._3_._peg_._1948)) or 1385855_._3_._peg_._1089 | -
rxn00292_c: UDP-N-acetyl-D-glucosamine 2-epimerase | H2O + UDP-N-acetylglucosamine => UDP + N-Acetyl-D-mannosamine | cytosol | 3.2.1.183, 5.1.3.14 | 1385855_._3_._peg_._2899 | -
rxn00295_c: UDP-N-acetyl-D-glucosamine 4-epimerase | UDP-N-acetylglucosamine <=> UDP-N-acetyl-D-galactosamine | cytosol | 5.1.3.2, 5.1.3.7 | 1385855_._3_._peg_._1281 or 1385855_._3_._peg_._188 or 1385855_._3_._peg_._504 | -
rxn00297_c: UDP-N-acetyl-D-glucosamine 2-epimerase | UDP-N-acetylglucosamine <=> UDP-N-acetyl-D-mannosamine | cytosol | 5.1.3.14 | 1385855_._3_._peg_._2899 | -
rxn01455_c: ATP:D-galacturonate 1-phosphotransferase | ATP + D-Galacturonate <=> ADP + H+ + D-Galacturonate 1-phosphate | cytosol | 2.7.1.44 | 1385855_._3_._peg_._439 | -